A KEGG organism pathway
Organism: Glaesserella parasuis SH0165 (Prokaryotes > Bacteria > other Gammaproteobacteria > Glaesserella) (part 1 of 5)
Genes are placed on KEGG's reference pathway by orthology. The organism may not use every step.

[Reaction sequence 1]
(1) Acetyl-[acyl-carrier protein] + Malonyl-[acyl-carrier protein] <=> Acetoacetyl-[acp]. Acetyl-[acyl-carrier protein] + Malonyl-[acyl-carrier protein] <=> Acetoacetyl-[acp] + CO2 + Acyl-carrier protein (R04355, EC 2.3.1.41). Catalysed by 3-oxoacyl-[acyl-carrier-protein] synthase I: fabB (HAPS_2156).
(2) Acetoacetyl-[acp] <=> (3R)-3-Hydroxybutanoyl-[acyl-carrier protein]. (3R)-3-Hydroxybutanoyl-[acyl-carrier protein] + NADP+ <=> Acetoacetyl-[acp] + NADPH + H+ (R04533, EC 1.1.1.100). Catalysed by 3-oxoacyl-[acyl-carrier protein] reductase: fabG (HAPS_0854).
(3) (3R)-3-Hydroxybutanoyl-[acyl-carrier protein] <=> But-2-enoyl-[acyl-carrier protein]. (3R)-3-Hydroxybutanoyl-[acyl-carrier protein] <=> But-2-enoyl-[acyl-carrier protein] + H2O (R04428, EC 4.2.1.59). Catalysed by 3-hydroxyacyl-[acyl-carrier protein] dehydratase / trans-2-decenoyl-[acyl-carrier protein] isomerase: fabA (HAPS_2242); 3-hydroxyacyl-[acyl-carrier-protein] dehydratase: fabZ (HAPS_1269).
(4) But-2-enoyl-[acyl-carrier protein] <=> Butyryl-[acp]. Butyryl-[acp] + NAD+ <=> But-2-enoyl-[acyl-carrier protein] + NADH + H+ (R04429, EC 1.3.1.9). Catalysed by enoyl-[acyl-carrier protein] reductase I: fabI (HAPS_0512). Alternatively: Butyryl-[acp] + NADP+ <=> But-2-enoyl-[acyl-carrier protein] + NADPH + H+ (R04430, EC 1.3.1.10). Catalysed by enoyl-[acyl-carrier protein] reductase I: fabI.
(5) Butyryl-[acp] + Malonyl-[acyl-carrier protein] <=> 3-Oxohexanoyl-[acp]. Butyryl-[acp] + Malonyl-[acyl-carrier protein] <=> 3-Oxohexanoyl-[acp] + CO2 + Acyl-carrier protein (R04952, EC 2.3.1.41). Catalysed by 3-oxoacyl-[acyl-carrier-protein] synthase I: fabB.
(6) 3-Oxohexanoyl-[acp] <=> (3R)-3-Hydroxyhexanoyl-[acyl-carrier protein]. (3R)-3-Hydroxyhexanoyl-[acyl-carrier protein] + NADP+ <=> 3-Oxohexanoyl-[acp] + NADPH + H+ (R04953, EC 1.1.1.100). Catalysed by 3-oxoacyl-[acyl-carrier protein] reductase: fabG.
(7) (3R)-3-Hydroxyhexanoyl-[acyl-carrier protein] <=> trans-Hex-2-enoyl-[acp]. (3R)-3-Hydroxyhexanoyl-[acyl-carrier protein] <=> trans-Hex-2-enoyl-[acp] + H2O (R04954, EC 4.2.1.59). Catalysed by 3-hydroxyacyl-[acyl-carrier protein] dehydratase / trans-2-decenoyl-[acyl-carrier protein] isomerase: fabA; 3-hydroxyacyl-[acyl-carrier-protein] dehydratase: fabZ.
(8) trans-Hex-2-enoyl-[acp] <=> Hexanoyl-[acp]. Hexanoyl-[acp] + NAD+ <=> trans-Hex-2-enoyl-[acp] + NADH + H+ (R04955, EC 1.3.1.9). Catalysed by enoyl-[acyl-carrier protein] reductase I: fabI. Alternatively: Hexanoyl-[acp] + NADP+ <=> trans-Hex-2-enoyl-[acp] + NADPH + H+ (R04956, EC 1.3.1.10). Catalysed by enoyl-[acyl-carrier protein] reductase I: fabI.
(9) Hexanoyl-[acp] + Malonyl-[acyl-carrier protein] <=> 3-Oxooctanoyl-[acp]. Hexanoyl-[acp] + Malonyl-[acyl-carrier protein] <=> 3-Oxooctanoyl-[acp] + CO2 + Acyl-carrier protein (R04957, EC 2.3.1.41). Catalysed by 3-oxoacyl-[acyl-carrier-protein] synthase I: fabB.
(10) 3-Oxooctanoyl-[acp] <=> (3R)-3-Hydroxyoctanoyl-[acyl-carrier protein]. (3R)-3-Hydroxyoctanoyl-[acyl-carrier protein] + NADP+ <=> 3-Oxooctanoyl-[acp] + NADPH + H+ (R04536, EC 1.1.1.100). Catalysed by 3-oxoacyl-[acyl-carrier protein] reductase: fabG.
(11) (3R)-3-Hydroxyoctanoyl-[acyl-carrier protein] <=> trans-Oct-2-enoyl-[acp]. (3R)-3-Hydroxyoctanoyl-[acyl-carrier protein] <=> trans-Oct-2-enoyl-[acp] + H2O (R04537, EC 4.2.1.59). Catalysed by 3-hydroxyacyl-[acyl-carrier protein] dehydratase / trans-2-decenoyl-[acyl-carrier protein] isomerase: fabA; 3-hydroxyacyl-[acyl-carrier-protein] dehydratase: fabZ.
(12) trans-Oct-2-enoyl-[acp] <=> Octanoyl-[acp]. Octanoyl-[acp] + NAD+ <=> trans-Oct-2-enoyl-[acp] + NADH + H+ (R04958, EC 1.3.1.9). Catalysed by enoyl-[acyl-carrier protein] reductase I: fabI. Alternatively: Octanoyl-[acp] + NADP+ <=> trans-Oct-2-enoyl-[acp] + NADPH + H+ (R04959, EC 1.3.1.10). Catalysed by enoyl-[acyl-carrier protein] reductase I: fabI.
(13) Octanoyl-[acp] + Malonyl-[acyl-carrier protein] <=> 3-Oxodecanoyl-[acp]. Octanoyl-[acp] + Malonyl-[acyl-carrier protein] <=> 3-Oxodecanoyl-[acp] + CO2 + Acyl-carrier protein (R04960, EC 2.3.1.41). Catalysed by 3-oxoacyl-[acyl-carrier-protein] synthase I: fabB.
(14) 3-Oxodecanoyl-[acp] <=> (3R)-3-Hydroxydecanoyl-[acyl-carrier protein]. (3R)-3-Hydroxydecanoyl-[acyl-carrier protein] + NADP+ <=> 3-Oxodecanoyl-[acp] + NADPH (R04534, EC 1.1.1.100). Catalysed by 3-oxoacyl-[acyl-carrier protein] reductase: fabG.
(15) (3R)-3-Hydroxydecanoyl-[acyl-carrier protein] <=> trans-Dec-2-enoyl-[acp]. (3R)-3-Hydroxydecanoyl-[acyl-carrier protein] <=> trans-Dec-2-enoyl-[acp] + H2O (R04535, EC 4.2.1.59). Catalysed by 3-hydroxyacyl-[acyl-carrier protein] dehydratase / trans-2-decenoyl-[acyl-carrier protein] isomerase: fabA; 3-hydroxyacyl-[acyl-carrier-protein] dehydratase: fabZ.
(16) trans-Dec-2-enoyl-[acp] <=> Decanoyl-[acp]. Decanoyl-[acp] + NAD+ <=> trans-Dec-2-enoyl-[acp] + NADH + H+ (R04961, EC 1.3.1.9). Catalysed by enoyl-[acyl-carrier protein] reductase I: fabI. Alternatively: Decanoyl-[acp] + NADP+ <=> trans-Dec-2-enoyl-[acp] + NADPH + H+ (R04962, EC 1.3.1.10). Catalysed by enoyl-[acyl-carrier protein] reductase I: fabI.
(17) Decanoyl-[acp] + Malonyl-[acyl-carrier protein] <=> 3-Oxododecanoyl-[acp]. Decanoyl-[acp] + Malonyl-[acyl-carrier protein] <=> 3-Oxododecanoyl-[acp] + CO2 + Acyl-carrier protein (R04963, EC 2.3.1.41). Catalysed by 3-oxoacyl-[acyl-carrier-protein] synthase I: fabB.
(18) 3-Oxododecanoyl-[acp] <=> (3R)-3-Hydroxydodecanoyl-[acyl-carrier protein]. (3R)-3-Hydroxydodecanoyl-[acyl-carrier protein] + NADP+ <=> 3-Oxododecanoyl-[acp] + NADPH + H+ (R04964, EC 1.1.1.100). Catalysed by 3-oxoacyl-[acyl-carrier protein] reductase: fabG.
(19) (3R)-3-Hydroxydodecanoyl-[acyl-carrier protein] <=> trans-Dodec-2-enoyl-[acp]. (3R)-3-Hydroxydodecanoyl-[acyl-carrier protein] <=> trans-Dodec-2-enoyl-[acp] + H2O (R04965, EC 4.2.1.59). Catalysed by 3-hydroxyacyl-[acyl-carrier protein] dehydratase / trans-2-decenoyl-[acyl-carrier protein] isomerase: fabA; 3-hydroxyacyl-[acyl-carrier-protein] dehydratase: fabZ.
(20) trans-Dodec-2-enoyl-[acp] <=> Dodecanoyl-[acyl-carrier protein]. Dodecanoyl-[acyl-carrier protein] + NAD+ <=> trans-Dodec-2-enoyl-[acp] + NADH + H+ (R04724, EC 1.3.1.9). Catalysed by enoyl-[acyl-carrier protein] reductase I: fabI. Alternatively: Dodecanoyl-[acyl-carrier protein] + NADP+ <=> trans-Dodec-2-enoyl-[acp] + NADPH + H+ (R04725, EC 1.3.1.10). Catalysed by enoyl-[acyl-carrier protein] reductase I: fabI.
(21) Dodecanoyl-[acyl-carrier protein] + Malonyl-[acyl-carrier protein] <=> 3-Oxotetradecanoyl-[acp]. Dodecanoyl-[acyl-carrier protein] + Malonyl-[acyl-carrier protein] <=> 3-Oxotetradecanoyl-[acp] + CO2 + Acyl-carrier protein (R04726, EC 2.3.1.41). Catalysed by 3-oxoacyl-[acyl-carrier-protein] synthase I: fabB.
(22) 3-Oxotetradecanoyl-[acp] <=> (3R)-3-Hydroxytetradecanoyl-[acyl-carrier protein]. (3R)-3-Hydroxytetradecanoyl-[acyl-carrier protein] + NADP+ <=> 3-Oxotetradecanoyl-[acp] + NADPH + H+ (R04566, EC 1.1.1.100). Catalysed by 3-oxoacyl-[acyl-carrier protein] reductase: fabG.
(23) (3R)-3-Hydroxytetradecanoyl-[acyl-carrier protein] <=> trans-Tetradec-2-enoyl-[acp]. (3R)-3-Hydroxytetradecanoyl-[acyl-carrier protein] <=> trans-Tetradec-2-enoyl-[acp] + H2O (R04568, EC 4.2.1.59). Catalysed by 3-hydroxyacyl-[acyl-carrier protein] dehydratase / trans-2-decenoyl-[acyl-carrier protein] isomerase: fabA; 3-hydroxyacyl-[acyl-carrier-protein] dehydratase: fabZ.
(24) trans-Tetradec-2-enoyl-[acp] <=> Tetradecanoyl-[acp]. Tetradecanoyl-[acp] + NAD+ <=> trans-Tetradec-2-enoyl-[acp] + NADH + H+ (R04966, EC 1.3.1.9). Catalysed by enoyl-[acyl-carrier protein] reductase I: fabI. Alternatively: Tetradecanoyl-[acp] + NADP+ <=> trans-Tetradec-2-enoyl-[acp] + NADPH + H+ (R04967, EC 1.3.1.10). Catalysed by enoyl-[acyl-carrier protein] reductase I: fabI.
(25) Tetradecanoyl-[acp] + Malonyl-[acyl-carrier protein] <=> 3-Oxohexadecanoyl-[acp]. Tetradecanoyl-[acp] + Malonyl-[acyl-carrier protein] <=> 3-Oxohexadecanoyl-[acp] + CO2 + Acyl-carrier protein (R04968, EC 2.3.1.41). Catalysed by 3-oxoacyl-[acyl-carrier-protein] synthase I: fabB.
(26) 3-Oxohexadecanoyl-[acp] <=> (3R)-3-Hydroxypalmitoyl-[acyl-carrier protein]. (3R)-3-Hydroxypalmitoyl-[acyl-carrier protein] + NADP+ <=> 3-Oxohexadecanoyl-[acp] + NADPH + H+ (R04543, EC 1.1.1.100). Catalysed by 3-oxoacyl-[acyl-carrier protein] reductase: fabG.
(27) (3R)-3-Hydroxypalmitoyl-[acyl-carrier protein] <=> trans-Hexadec-2-enoyl-[acp]. (3R)-3-Hydroxypalmitoyl-[acyl-carrier protein] <=> trans-Hexadec-2-enoyl-[acp] + H2O (R04544, EC 4.2.1.59). Catalysed by 3-hydroxyacyl-[acyl-carrier protein] dehydratase / trans-2-decenoyl-[acyl-carrier protein] isomerase: fabA; 3-hydroxyacyl-[acyl-carrier-protein] dehydratase: fabZ.
(28) trans-Hexadec-2-enoyl-[acp] <=> Hexadecanoyl-[acp]. Hexadecanoyl-[acp] + NAD+ <=> trans-Hexadec-2-enoyl-[acp] + NADH + H+ (R04969, EC 1.3.1.9). Catalysed by enoyl-[acyl-carrier protein] reductase I: fabI. Alternatively: Hexadecanoyl-[acp] + NADP+ <=> trans-Hexadec-2-enoyl-[acp] + NADPH + H+ (R04970, EC 1.3.1.10). Catalysed by enoyl-[acyl-carrier protein] reductase I: fabI.

[Reaction sequence 2]
(1) beta-D-Glucose 6-phosphate <=> D-Glucono-1,5-lactone 6-phosphate. beta-D-Glucose 6-phosphate + NADP+ <=> D-Glucono-1,5-lactone 6-phosphate + NADPH + H+ (R02736, EC 1.1.1.363, 1.1.1.49). Catalysed by glucose-6-phosphate 1-dehydrogenase: zwf (HAPS_0838). Alternatively: beta-D-Glucose 6-phosphate + NAD+ <=> D-Glucono-1,5-lactone 6-phosphate + NADH + H+ (R10907, EC 1.1.1.363). Catalysed by glucose-6-phosphate 1-dehydrogenase: zwf.
(2) D-Glucono-1,5-lactone 6-phosphate <=> 6-Phospho-D-gluconate. D-Glucono-1,5-lactone 6-phosphate + H2O <=> 6-Phospho-D-gluconate (R02035, EC 3.1.1.31). Catalysed by 6-phosphogluconolactonase: devB (HAPS_0837).
(3) 6-Phospho-D-gluconate <=> D-Ribulose 5-phosphate. 6-Phospho-D-gluconate + NADP+ <=> D-Ribulose 5-phosphate + CO2 + NADPH + H+ (R01528, EC 1.1.1.44). Catalysed by 6-phosphogluconate dehydrogenase: gnd (HAPS_0833). Alternatively: 6-Phospho-D-gluconate + NAD+ <=> D-Ribulose 5-phosphate + CO2 + NADH + H+ (R10221, EC 1.1.1.343). Catalysed by 6-phosphogluconate dehydrogenase: gnd.
(4) D-Ribulose 5-phosphate <=> D-Xylulose 5-phosphate (R01529, EC 5.1.3.1). Catalysed by ribulose-phosphate 3-epimerase: rpe (HAPS_1800).
(5) From the product of step 3: D-Ribulose 5-phosphate <=> D-Ribose 5-phosphate. D-Ribose 5-phosphate <=> D-Ribulose 5-phosphate (R01056, EC 5.3.1.6). Catalysed by ribose 5-phosphate isomerase A: rpiA (HAPS_1044).
(6) D-Ribose 5-phosphate + D-Xylulose 5-phosphate <=> Sedoheptulose 7-phosphate + D-Glyceraldehyde 3-phosphate. Sedoheptulose 7-phosphate + D-Glyceraldehyde 3-phosphate <=> D-Ribose 5-phosphate + D-Xylulose 5-phosphate (R01641, EC 2.2.1.1). Catalysed by transketolase: tktA (HAPS_0975).
(7) Sedoheptulose 7-phosphate + D-Glyceraldehyde 3-phosphate <=> D-Erythrose 4-phosphate + D-Fructose 6-phosphate (R08575, EC 2.2.1.2). Catalysed by transaldolase: talB (HAPS_1036).
(8) D-Erythrose 4-phosphate + D-Xylulose 5-phosphate <=> D-Fructose 6-phosphate + D-Glyceraldehyde 3-phosphate. D-Fructose 6-phosphate + D-Glyceraldehyde 3-phosphate <=> D-Erythrose 4-phosphate + D-Xylulose 5-phosphate (R01067, EC 2.2.1.1). Catalysed by transketolase: tktA.
(9) D-Fructose 6-phosphate <=> alpha-D-Glucose 6-phosphate. alpha-D-Glucose 6-phosphate <=> D-Fructose 6-phosphate (R13199, EC 5.3.1.9). Catalysed by glucose-6-phosphate isomerase: pgi (HAPS_1175).
(10) alpha-D-Glucose 6-phosphate <=> beta-D-Glucose 6-phosphate (R02739, EC 5.1.3.15, 5.3.1.9). Catalysed by glucose-6-phosphate 1-epimerase: yeaD (HAPS_0796); glucose-6-phosphate isomerase: pgi.

[Reaction sequence 3]
(1) Acetyl-CoA + Oxaloacetate <=> Citrate. Citrate + CoA <=> Acetyl-CoA + H2O + Oxaloacetate (R00351, EC 2.3.3.1). Catalysed by citrate synthase: gltA (HAPS_2278).
(2) Citrate <=> Isocitrate. Citrate <=> cis-Aconitate + H2O (R01325, EC 4.2.1.3). Catalysed by aconitate hydratase 2 / 2-methylisocitrate dehydratase: acnB (HAPS_2277). Then: Isocitrate <=> cis-Aconitate + H2O (R01900, EC 4.2.1.3). Catalysed by aconitate hydratase 2 / 2-methylisocitrate dehydratase: acnB. Alternatively: Citrate <=> Isocitrate (R01324, EC 4.2.1.3). Catalysed by aconitate hydratase 2 / 2-methylisocitrate dehydratase: acnB.
(3) Isocitrate <=> 2-Oxoglutarate. Isocitrate + NADP+ <=> Oxalosuccinate + NADPH + H+ (R01899, EC 1.1.1.42). Catalysed by isocitrate dehydrogenase: icd (HAPS_2276). Then: Oxalosuccinate <=> 2-Oxoglutarate + CO2 (R00268, EC 1.1.1.42). Catalysed by isocitrate dehydrogenase: icd. Alternatively: Isocitrate + NADP+ <=> 2-Oxoglutarate + CO2 + NADPH + H+ (R00267, EC 1.1.1.42). Catalysed by isocitrate dehydrogenase: icd.
(4) 2-Oxoglutarate + Enzyme N6-(lipoyl)lysine => [Dihydrolipoyllysine-residue succinyltransferase] S-succinyldihydrolipoyllysine. 2-Oxoglutarate + Thiamin diphosphate <=> 3-Carboxy-1-hydroxypropyl-ThPP + CO2 (R00621, EC 1.2.4.2). Catalysed by 2-oxoglutarate dehydrogenase E1 component: kgd (HAPS_0653). Then: 3-Carboxy-1-hydroxypropyl-ThPP + Enzyme N6-(lipoyl)lysine <=> [Dihydrolipoyllysine-residue succinyltransferase] S-succinyldihydrolipoyllysine + Thiamin diphosphate (R03316, EC 1.2.4.2). Catalysed by 2-oxoglutarate dehydrogenase E1 component: kgd. Alternatively: 2-Oxoglutarate + Enzyme N6-(lipoyl)lysine <=> [Dihydrolipoyllysine-residue succinyltransferase] S-succinyldihydrolipoyllysine + CO2 (R01700, EC 1.2.4.2). Catalysed by 2-oxoglutarate dehydrogenase E1 component: kgd.
(5) [Dihydrolipoyllysine-residue succinyltransferase] S-succinyldihydrolipoyllysine => Succinyl-CoA + Enzyme N6-(dihydrolipoyl)lysine. Succinyl-CoA + Enzyme N6-(dihydrolipoyl)lysine <=> CoA + [Dihydrolipoyllysine-residue succinyltransferase] S-succinyldihydrolipoyllysine (R02570, EC 2.3.1.61). Catalysed by 2-oxoglutarate dehydrogenase E2 component (dihydrolipoamide succinyltransferase): sucB (HAPS_0655).
(6) Enzyme N6-(dihydrolipoyl)lysine <=> Enzyme N6-(lipoyl)lysine. Enzyme N6-(dihydrolipoyl)lysine + NAD+ <=> Enzyme N6-(lipoyl)lysine + NADH + H+ (R07618, EC 1.8.1.4). Catalysed by dihydrolipoyl dehydrogenase: lpdA (HAPS_0490).
(7) Succinyl-CoA <=> Succinate. ATP + Succinate + CoA <=> ADP + Orthophosphate + Succinyl-CoA (R00405, EC 6.2.1.5). Catalysed by succinyl-CoA synthetase alpha subunit: sucD (HAPS_0657); succinyl-CoA synthetase beta subunit: sucC (HAPS_0656).
(8) Succinate <=> Fumarate. Quinone + Succinate <=> Hydroquinone + Fumarate (R02164, EC 1.3.5.1). Catalysed by succinate dehydrogenase flavoprotein subunit: frdA (HAPS_0005); succinate dehydrogenase iron-sulfur subunit: frdB (HAPS_0006); succinate dehydrogenase subunit C: frdC (HAPS_0007); succinate dehydrogenase subunit D: frdD (HAPS_0008).
(9) Fumarate <=> (S)-Malate. (S)-Malate <=> Fumarate + H2O (R01082, EC 4.2.1.2). Catalysed by fumarate hydratase, class II: fumC (HAPS_1602).
(10) (S)-Malate <=> Oxaloacetate. (S)-Malate + NAD+ <=> Oxaloacetate + NADH + H+ (R00342, EC 1.1.1.37). Catalysed by malate dehydrogenase: mdh (HAPS_0981).

[Reaction sequence 4]
(1) Pyruvate <=> (S)-2-Acetolactate. (S)-2-Acetolactate + CO2 <=> 2 Pyruvate (R00226, EC 2.2.1.6). Catalysed by acetolactate synthase I/II/III large subunit: ilvI (HAPS_0029), ilvG (HAPS_0144); acetolactate synthase I/III small subunit: ilvH (HAPS_0028); acetolactate synthase II small subunit: ilvM (HAPS_0145).
(2) (S)-2-Acetolactate <=> 3-Hydroxy-3-methyl-2-oxobutanoic acid (R05071, EC 1.1.1.86). Catalysed by ketol-acid reductoisomerase: ilvC (HAPS_1327).
(3) 3-Hydroxy-3-methyl-2-oxobutanoic acid => (R)-2,3-Dihydroxy-3-methylbutanoate. (R)-2,3-Dihydroxy-3-methylbutanoate + NADP+ <=> 3-Hydroxy-3-methyl-2-oxobutanoic acid + NADPH + H+ (R04440, EC 1.1.1.86). Catalysed by ketol-acid reductoisomerase: ilvC.
Alternative to steps 2-3: (S)-2-Acetolactate => (R)-2,3-Dihydroxy-3-methylbutanoate. (R)-2,3-Dihydroxy-3-methylbutanoate + NADP+ <=> (S)-2-Acetolactate + NADPH + H+ (R04439, EC 1.1.1.86). Catalysed by ketol-acid reductoisomerase: ilvC.
(4) (R)-2,3-Dihydroxy-3-methylbutanoate <=> 3-Methyl-2-oxobutanoic acid. (R)-2,3-Dihydroxy-3-methylbutanoate <=> 3-Methyl-2-oxobutanoic acid + H2O (R04441, EC 4.2.1.9). Catalysed by dihydroxy-acid dehydratase: ilvD (HAPS_0768).
(5) 3-Methyl-2-oxobutanoic acid <=> L-Valine. L-Valine + 2-Oxoglutarate <=> 3-Methyl-2-oxobutanoic acid + L-Glutamate (R01214, EC 2.6.1.42). Catalysed by branched-chain amino acid aminotransferase: ilvE (HAPS_2111).
(6) New starting compound: 2-Oxobutanoate <=> (S)-2-Aceto-2-hydroxybutanoate. Pyruvate + 2-Oxobutanoate <=> (S)-2-Aceto-2-hydroxybutanoate + CO2 (R08648, EC 2.2.1.6). Catalysed by acetolactate synthase I/II/III large subunit: ilvI, ilvG; acetolactate synthase I/III small subunit: ilvH; acetolactate synthase II small subunit: ilvM.
(7) (S)-2-Aceto-2-hydroxybutanoate <=> (R)-3-Hydroxy-3-methyl-2-oxopentanoate (R05069, EC 1.1.1.86). Catalysed by ketol-acid reductoisomerase: ilvC.
(8) (R)-3-Hydroxy-3-methyl-2-oxopentanoate => (R)-2,3-Dihydroxy-3-methylpentanoate. (R)-2,3-Dihydroxy-3-methylpentanoate + NADP+ <=> (R)-3-Hydroxy-3-methyl-2-oxopentanoate + NADPH + H+ (R05068, EC 1.1.1.86). Catalysed by ketol-acid reductoisomerase: ilvC.
(9) (R)-2,3-Dihydroxy-3-methylpentanoate <=> (S)-3-Methyl-2-oxopentanoic acid. (R)-2,3-Dihydroxy-3-methylpentanoate <=> (S)-3-Methyl-2-oxopentanoic acid + H2O (R05070, EC 4.2.1.9). Catalysed by dihydroxy-acid dehydratase: ilvD.
(10) (S)-3-Methyl-2-oxopentanoic acid <=> L-Isoleucine. L-Isoleucine + 2-Oxoglutarate <=> (S)-3-Methyl-2-oxopentanoic acid + L-Glutamate (R02199, EC 2.6.1.42). Catalysed by branched-chain amino acid aminotransferase: ilvE.

[Reaction sequence 5]
(1) 5-Phospho-alpha-D-ribose 1-diphosphate + L-Glutamine <=> 5-Phosphoribosylamine. 5-Phosphoribosylamine + Diphosphate + L-Glutamate <=> L-Glutamine + 5-Phospho-alpha-D-ribose 1-diphosphate + H2O (R01072, EC 2.4.2.14). Catalysed by amidophosphoribosyltransferase: purF (HAPS_0697).
(2) 5-Phosphoribosylamine <=> 5'-Phosphoribosylglycinamide. ATP + 5-Phosphoribosylamine + Glycine <=> ADP + Orthophosphate + 5'-Phosphoribosylglycinamide (R04144, EC 6.3.4.13). Catalysed by phosphoribosylamine---glycine ligase: purD (HAPS_1379).
(3) 5'-Phosphoribosylglycinamide <=> 5'-Phosphoribosyl-N-formylglycinamide. 10-Formyltetrahydrofolate + 5'-Phosphoribosylglycinamide <=> Tetrahydrofolate + 5'-Phosphoribosyl-N-formylglycinamide (R04325, EC 2.1.2.2). Catalysed by phosphoribosylglycinamide formyltransferase 1: purN (HAPS_1108).
(4) 5'-Phosphoribosyl-N-formylglycinamide <=> 2-(Formamido)-N1-(5'-phosphoribosyl)acetamidine. ATP + 5'-Phosphoribosyl-N-formylglycinamide + L-Glutamine + H2O <=> ADP + Orthophosphate + 2-(Formamido)-N1-(5'-phosphoribosyl)acetamidine + L-Glutamate (R04463, EC 6.3.5.3). Catalysed by phosphoribosylformylglycinamidine synthase: purL (HAPS_1978).
(5) 2-(Formamido)-N1-(5'-phosphoribosyl)acetamidine <=> Aminoimidazole ribotide. ATP + 2-(Formamido)-N1-(5'-phosphoribosyl)acetamidine <=> ADP + Orthophosphate + Aminoimidazole ribotide (R04208, EC 6.3.3.1). Catalysed by phosphoribosylformylglycinamidine cyclo-ligase: purM (HAPS_0920).
(6) Aminoimidazole ribotide <=> 5-Carboxyamino-1-(5-phospho-D-ribosyl)imidazole. ATP + Aminoimidazole ribotide + HCO3- <=> ADP + Orthophosphate + 5-Carboxyamino-1-(5-phospho-D-ribosyl)imidazole (R07404, EC 6.3.4.18). Catalysed by 5-(carboxyamino)imidazole ribonucleotide synthase: purK (HAPS_0496).
(7) 5-Carboxyamino-1-(5-phospho-D-ribosyl)imidazole <=> 1-(5-Phospho-D-ribosyl)-5-amino-4-imidazolecarboxylate (R07405, EC 5.4.99.18). Catalysed by 5-(carboxyamino)imidazole ribonucleotide mutase: purE (HAPS_0494).
(8) 1-(5-Phospho-D-ribosyl)-5-amino-4-imidazolecarboxylate <=> 1-(5'-Phosphoribosyl)-5-amino-4-(N-succinocarboxamide)-imidazole. ATP + 1-(5-Phospho-D-ribosyl)-5-amino-4-imidazolecarboxylate + L-Aspartate <=> ADP + Orthophosphate + 1-(5'-Phosphoribosyl)-5-amino-4-(N-succinocarboxamide)-imidazole (R04591, EC 6.3.2.6). Catalysed by phosphoribosylaminoimidazole-succinocarboxamide synthase: purC (HAPS_1463).
(9) 1-(5'-Phosphoribosyl)-5-amino-4-(N-succinocarboxamide)-imidazole <=> 1-(5'-Phosphoribosyl)-5-amino-4-imidazolecarboxamide. 1-(5'-Phosphoribosyl)-5-amino-4-(N-succinocarboxamide)-imidazole <=> Fumarate + 1-(5'-Phosphoribosyl)-5-amino-4-imidazolecarboxamide (R04559, EC 4.3.2.2). Catalysed by adenylosuccinate lyase: purB (HAPS_0754).
(10) 1-(5'-Phosphoribosyl)-5-amino-4-imidazolecarboxamide <=> 1-(5'-Phosphoribosyl)-5-formamido-4-imidazolecarboxamide. 10-Formyltetrahydrofolate + 1-(5'-Phosphoribosyl)-5-amino-4-imidazolecarboxamide <=> Tetrahydrofolate + 1-(5'-Phosphoribosyl)-5-formamido-4-imidazolecarboxamide (R04560, EC 2.1.2.3). Catalysed by phosphoribosylaminoimidazolecarboxamide formyltransferase / IMP cyclohydrolase: purH (HAPS_0034).
(11) 1-(5'-Phosphoribosyl)-5-formamido-4-imidazolecarboxamide <=> IMP. IMP + H2O <=> 1-(5'-Phosphoribosyl)-5-formamido-4-imidazolecarboxamide (R01127, EC 3.5.4.10). Catalysed by phosphoribosylaminoimidazolecarboxamide formyltransferase / IMP cyclohydrolase: purH.

[Reaction sequence 6]
(1) UDP-N-acetyl-alpha-D-glucosamine <=> UDP-3-O-(3-hydroxytetradecanoyl)-N-acetylglucosamine. (3R)-3-Hydroxytetradecanoyl-[acyl-carrier protein] + UDP-N-acetyl-alpha-D-glucosamine <=> Acyl-carrier protein + UDP-3-O-(3-hydroxytetradecanoyl)-N-acetylglucosamine (R04567, EC 2.3.1.129). Catalysed by UDP-N-acetylglucosamine acyltransferase: lpxA (HAPS_1270).
(2) UDP-3-O-(3-hydroxytetradecanoyl)-N-acetylglucosamine <=> UDP-3-O-(3-hydroxytetradecanoyl)-D-glucosamine. UDP-3-O-(3-hydroxytetradecanoyl)-N-acetylglucosamine + H2O <=> UDP-3-O-(3-hydroxytetradecanoyl)-D-glucosamine + Acetate (R04587, EC 3.5.1.108). Catalysed by UDP-3-O-[3-hydroxymyristoyl] N-acetylglucosamine deacetylase: lpxC (HAPS_0125).
(3) UDP-3-O-(3-hydroxytetradecanoyl)-D-glucosamine <=> UDP-2,3-bis(3-hydroxytetradecanoyl)glucosamine. UDP-3-O-(3-hydroxytetradecanoyl)-D-glucosamine + (3R)-3-Hydroxytetradecanoyl-[acyl-carrier protein] <=> UDP-2,3-bis(3-hydroxytetradecanoyl)glucosamine + Acyl-carrier protein (R04550, EC 2.3.1.191). Catalysed by UDP-3-O-[3-hydroxymyristoyl] glucosamine N-acyltransferase: lpxD (HAPS_1268).
(4) UDP-2,3-bis(3-hydroxytetradecanoyl)glucosamine <=> Lipid X. UDP-2,3-bis(3-hydroxytetradecanoyl)glucosamine + H2O <=> UMP + Lipid X (R04549, EC 3.6.1.54). Catalysed by UDP-2,3-diacylglucosamine hydrolase: lpxH (HAPS_1031).
(5) UDP-2,3-bis(3-hydroxytetradecanoyl)glucosamine + Lipid X <=> Lipid A disaccharide. UDP-2,3-bis(3-hydroxytetradecanoyl)glucosamine + Lipid X <=> UDP + Lipid A disaccharide (R04606, EC 2.4.1.182). Catalysed by lipid-A-disaccharide synthase: lpxB (HAPS_0965).
(6) Lipid A disaccharide <=> 2,3,2'3'-Tetrakis(3-hydroxytetradecanoyl)-D-glucosaminyl-1,6-beta-D-glucosamine 1,4'-bisphosphate. ATP + Lipid A disaccharide <=> ADP + 2,3,2'3'-Tetrakis(3-hydroxytetradecanoyl)-D-glucosaminyl-1,6-beta-D-glucosamine 1,4'-bisphosphate (R04657, EC 2.7.1.130). Catalysed by tetraacyldisaccharide 4'-kinase: lpxK (HAPS_1054).
(7) 2,3,2'3'-Tetrakis(3-hydroxytetradecanoyl)-D-glucosaminyl-1,6-beta-D-glucosamine 1,4'-bisphosphate <=> 3-Deoxy-D-manno-octulosonyl-lipid IV(A). 2,3,2'3'-Tetrakis(3-hydroxytetradecanoyl)-D-glucosaminyl-1,6-beta-D-glucosamine 1,4'-bisphosphate + CMP-3-deoxy-D-manno-octulosonate <=> 3-Deoxy-D-manno-octulosonyl-lipid IV(A) + CMP (R04658, EC 2.4.99.12). Catalysed by 3-deoxy-D-manno-octulosonic-acid transferase: kdtA (HAPS_1413).
(8) 3-Deoxy-D-manno-octulosonyl-lipid IV(A) <=> KDO2-lipid IVA. 3-Deoxy-D-manno-octulosonyl-lipid IV(A) + CMP-3-deoxy-D-manno-octulosonate <=> KDO2-lipid IVA + CMP (R05074, EC 2.4.99.13). Catalysed by 3-deoxy-D-manno-octulosonic-acid transferase: kdtA.
(9) KDO2-lipid IVA <=> Lauroyl-KDO2-lipid IV(A). Dodecanoyl-[acyl-carrier protein] + KDO2-lipid IVA <=> Lauroyl-KDO2-lipid IV(A) + Acyl-carrier protein (R05146, EC 2.3.1.241). Catalysed by Kdo2-lipid IVA lauroyltransferase/acyltransferase: lpxL (HAPS_2227).
(10) Lauroyl-KDO2-lipid IV(A) <=> KDO2-lipid A. Tetradecanoyl-[acp] + Lauroyl-KDO2-lipid IV(A) <=> KDO2-lipid A + Acyl-carrier protein (R05075, EC 2.3.1.243). Catalysed by lauroyl-Kdo2-lipid IVA myristoyltransferase: lpxM (HAPS_1668).

[Reaction sequence 7]
(1) L-Glutamate <=> L-Glutamyl-tRNA(Glu). tRNA(Glu) + L-Glutamate + ATP <=> L-Glutamyl-tRNA(Glu) + Diphosphate + AMP (R05578, EC 6.1.1.17). Catalysed by glutamyl-tRNA synthetase: gltX (HAPS_2152).
(2) L-Glutamyl-tRNA(Glu) <=> (S)-4-Amino-5-oxopentanoate. L-Glutamyl-tRNA(Glu) + NADPH + H+ <=> (S)-4-Amino-5-oxopentanoate + tRNA(Glu) + NADP+ (R04109, EC 1.2.1.70). Catalysed by glutamyl-tRNA reductase: hemA (HAPS_0733).
(3) (S)-4-Amino-5-oxopentanoate <=> 5-Aminolevulinate. 5-Aminolevulinate <=> (S)-4-Amino-5-oxopentanoate (R02272, EC 5.4.3.8). Catalysed by glutamate-1-semialdehyde 2,1-aminomutase: hemL (HAPS_1765).
(4) 5-Aminolevulinate <=> Porphobilinogen. 2 5-Aminolevulinate <=> Porphobilinogen + 2 H2O (R00036, EC 4.2.1.24). Catalysed by porphobilinogen synthase: hemB (HAPS_1171).
(5) Porphobilinogen <=> Hydroxymethylbilane. 4 Porphobilinogen + H2O <=> Hydroxymethylbilane + 4 Ammonia (R00084, EC 2.5.1.61). Catalysed by hydroxymethylbilane synthase: hemC (HAPS_1006).
(6) Hydroxymethylbilane <=> Uroporphyrinogen III. Hydroxymethylbilane <=> Uroporphyrinogen III + H2O (R03165, EC 4.2.1.75). Catalysed by uroporphyrinogen-III synthase: hemD (HAPS_1005).
(7) Uroporphyrinogen III <=> Coproporphyrinogen III. Uroporphyrinogen III <=> Coproporphyrinogen III + 4 CO2 (R03197, EC 4.1.1.37). Catalysed by uroporphyrinogen decarboxylase: hemE (HAPS_0795).
(8) Coproporphyrinogen III <=> Protoporphyrinogen IX. Coproporphyrinogen III + 2 S-Adenosyl-L-methionine <=> Protoporphyrinogen IX + 2 CO2 + 2 L-Methionine + 2 5'-Deoxyadenosine (R06895, EC 1.3.98.3). Catalysed by oxygen-independent coproporphyrinogen III oxidase: hemN2 (HAPS_0482).
(9) Protoporphyrinogen IX <=> Protoporphyrin. Protoporphyrinogen IX + 3 Quinone <=> Protoporphyrin + 3 Hydroquinone (R09489, EC 1.3.5.3). Catalysed by menaquinone-dependent protoporphyrinogen oxidase: hemG (HAPS_1976).
(10) Protoporphyrin <=> Heme. Protoporphyrin + Fe2+ <=> Heme + 2 H+ (R00310, EC 4.98.1.1). Catalysed by protoporphyrin/coproporphyrin ferrochelatase: hemH (HAPS_1733).

[Reaction sequence 8]
(1) Malonyl-[acyl-carrier protein] <=> Malonyl-[acp] methyl ester. S-Adenosyl-L-methionine + Malonyl-[acyl-carrier protein] <=> S-Adenosyl-L-homocysteine + Malonyl-[acp] methyl ester (R09543, EC 2.1.1.197). Catalysed by malonyl-CoA O-methyltransferase: bioC (HAPS_1563).
(2) Malonyl-[acp] methyl ester <=> 3-Ketoglutaryl-[acp] methyl ester. Malonyl-[acp] methyl ester + Malonyl-[acyl-carrier protein] <=> 3-Ketoglutaryl-[acp] methyl ester + CO2 + Acyl-carrier protein (R10115, EC 2.3.1.41). Catalysed by 3-oxoacyl-[acyl-carrier-protein] synthase I: fabB.
(3) 3-Ketoglutaryl-[acp] methyl ester <=> 3-Hydroxyglutaryl-[acp] methyl ester. 3-Ketoglutaryl-[acp] methyl ester + NADPH + H+ <=> 3-Hydroxyglutaryl-[acp] methyl ester + NADP+ (R10116, EC 1.1.1.100). Catalysed by 3-oxoacyl-[acyl-carrier protein] reductase: fabG.
(4) 3-Hydroxyglutaryl-[acp] methyl ester <=> Enoylglutaryl-[acp] methyl ester. 3-Hydroxyglutaryl-[acp] methyl ester <=> Enoylglutaryl-[acp] methyl ester + H2O (R10117, EC 4.2.1.59). Catalysed by 3-hydroxyacyl-[acyl-carrier-protein] dehydratase: fabZ.
(5) Enoylglutaryl-[acp] methyl ester <=> Glutaryl-[acp] methyl ester. Enoylglutaryl-[acp] methyl ester + NADPH + H+ <=> Glutaryl-[acp] methyl ester + NADP+ (R10118, EC 1.3.1.10). Catalysed by enoyl-[acyl-carrier protein] reductase I: fabI.
(6) Glutaryl-[acp] methyl ester <=> 3-Ketopimeloyl-[acp] methyl ester. Glutaryl-[acp] methyl ester + Malonyl-[acyl-carrier protein] <=> 3-Ketopimeloyl-[acp] methyl ester + CO2 + Acyl-carrier protein (R10119, EC 2.3.1.41). Catalysed by 3-oxoacyl-[acyl-carrier-protein] synthase I: fabB.
(7) 3-Ketopimeloyl-[acp] methyl ester <=> 3-Hydroxypimeloyl-[acp] methyl ester. 3-Ketopimeloyl-[acp] methyl ester + NADPH + H+ <=> 3-Hydroxypimeloyl-[acp] methyl ester + NADP+ (R10120, EC 1.1.1.100). Catalysed by 3-oxoacyl-[acyl-carrier protein] reductase: fabG.
(8) 3-Hydroxypimeloyl-[acp] methyl ester <=> Enoylpimeloyl-[acp] methyl ester. 3-Hydroxypimeloyl-[acp] methyl ester <=> Enoylpimeloyl-[acp] methyl ester + H2O (R10121, EC 4.2.1.59). Catalysed by 3-hydroxyacyl-[acyl-carrier-protein] dehydratase: fabZ.
(9) Enoylpimeloyl-[acp] methyl ester <=> Pimeloyl-[acyl-carrier protein] methyl ester. Enoylpimeloyl-[acp] methyl ester + NADPH + H+ <=> Pimeloyl-[acyl-carrier protein] methyl ester + NADP+ (R10122, EC 1.3.1.10). Catalysed by enoyl-[acyl-carrier protein] reductase I: fabI.
(10) Pimeloyl-[acyl-carrier protein] methyl ester <=> Pimeloyl-[acyl-carrier protein]. Pimeloyl-[acyl-carrier protein] methyl ester + H2O <=> Pimeloyl-[acyl-carrier protein] + Methanol (R09725, EC 3.1.1.85). Catalysed by pimeloyl-[acyl-carrier protein] methyl ester esterase: bioD (HAPS_1562).

[Reaction sequence 9]
(1) Chorismate <=> Isochorismate (R01717, EC 5.4.4.2). Catalysed by menaquinone-specific isochorismate synthase: menF (HAPS_1259).
(2) Isochorismate <=> 2-Succinyl-5-enolpyruvyl-6-hydroxy-3-cyclohexene-1-carboxylate. Isochorismate + 2-Oxoglutarate <=> 2-Succinyl-5-enolpyruvyl-6-hydroxy-3-cyclohexene-1-carboxylate + CO2 (R08165, EC 2.2.1.9). Catalysed by 2-succinyl-5-enolpyruvyl-6-hydroxy-3-cyclohexene-1-carboxylate synthase: menD (HAPS_1250).
(3) 2-Succinyl-5-enolpyruvyl-6-hydroxy-3-cyclohexene-1-carboxylate <=> (1R,6R)-6-Hydroxy-2-succinylcyclohexa-2,4-diene-1-carboxylate. 2-Succinyl-5-enolpyruvyl-6-hydroxy-3-cyclohexene-1-carboxylate <=> (1R,6R)-6-Hydroxy-2-succinylcyclohexa-2,4-diene-1-carboxylate + Pyruvate (R08166, EC 4.2.99.20). Catalysed by 2-succinyl-6-hydroxy-2,4-cyclohexadiene-1-carboxylate synthase: yfbB (HAPS_1251).
(4) (1R,6R)-6-Hydroxy-2-succinylcyclohexa-2,4-diene-1-carboxylate <=> 2-Succinylbenzoate. 2-Succinylbenzoate + H2O <=> (1R,6R)-6-Hydroxy-2-succinylcyclohexa-2,4-diene-1-carboxylate (R04031, EC 4.2.1.113). Catalysed by o-succinylbenzoate synthase: menC (HAPS_0367).
(5) 2-Succinylbenzoate <=> 2-Succinylbenzoyl-CoA. ATP + 2-Succinylbenzoate + CoA <=> AMP + Diphosphate + 2-Succinylbenzoyl-CoA (R04030, EC 6.2.1.26). Catalysed by o-succinylbenzoate---CoA ligase: menE (HAPS_0385).
(6) 2-Succinylbenzoyl-CoA <=> 1,4-Dihydroxy-2-naphthoyl-CoA. 2-Succinylbenzoyl-CoA <=> 1,4-Dihydroxy-2-naphthoyl-CoA + H2O (R07263, EC 4.1.3.36). Catalysed by naphthoate synthase: menB (HAPS_1422).
(7) 1,4-Dihydroxy-2-naphthoyl-CoA <=> 1,4-Dihydroxy-2-naphthoate. 1,4-Dihydroxy-2-naphthoyl-CoA + H2O <=> 1,4-Dihydroxy-2-naphthoate + CoA (R07262, EC 3.1.2.28). Catalysed by 1,4-dihydroxy-2-naphthoyl-CoA hydrolase: HAPS_2296.
(8) 1,4-Dihydroxy-2-naphthoate + all-trans-Polyprenyl diphosphate <=> Demethylmenaquinol. all-trans-Polyprenyl diphosphate + 1,4-Dihydroxy-2-naphthoate <=> Demethylmenaquinol + Diphosphate + CO2 (R10757, EC 2.5.1.74). Catalysed by 1,4-dihydroxy-2-naphthoate polyprenyltransferase: menA (HAPS_1051).
(9) Demethylmenaquinol <=> Menaquinol. Demethylmenaquinol + S-Adenosyl-L-methionine <=> Menaquinol + S-Adenosyl-L-homocysteine (R09736, EC 2.1.1.163). Catalysed by demethylmenaquinone methyltransferase / 2-methoxy-6-polyprenyl-1,4-benzoquinol methylase: ubiE (HAPS_1371).

[Reaction sequence 10]
(1) Chorismate <=> 4-Hydroxybenzoate. 4-Hydroxybenzoate + Pyruvate <=> Chorismate (R01302, EC 4.1.3.40). Catalysed by chorismate lyase: ubiC (HAPS_1882).
(2) 4-Hydroxybenzoate + all-trans-Polyprenyl diphosphate <=> 4-Hydroxy-3-polyprenylbenzoate. all-trans-Polyprenyl diphosphate + 4-Hydroxybenzoate <=> 4-Hydroxy-3-polyprenylbenzoate + Diphosphate (R05000, EC 2.5.1.39). Catalysed by 4-hydroxybenzoate polyprenyltransferase: ubiA (HAPS_0785).
(3) 4-Hydroxy-3-polyprenylbenzoate <=> 2-Polyprenylphenol. 2-Polyprenylphenol + CO2 <=> 4-Hydroxy-3-polyprenylbenzoate (R04985, EC 4.1.1.98). Catalysed by 4-hydroxy-3-polyprenylbenzoate decarboxylase: ubiD (HAPS_1885); flavin prenyltransferase: ubiX (HAPS_0313).
(4) 2-Polyprenylphenol <=> 2-Polyprenyl-6-hydroxyphenol. 2-Polyprenylphenol + NADPH + H+ + Oxygen <=> 2-Polyprenyl-6-hydroxyphenol + NADP+ + H2O (R08768, EC 1.14.13.240). Catalysed by 2-polyprenylphenol 6-hydroxylase: visC (HAPS_0088).
(5) 2-Polyprenyl-6-hydroxyphenol <=> 2-Polyprenyl-6-methoxyphenol. 2-Polyprenyl-6-hydroxyphenol + S-Adenosyl-L-methionine <=> 2-Polyprenyl-6-methoxyphenol + S-Adenosyl-L-homocysteine (R08769, EC 2.1.1.222). Catalysed by 2-polyprenyl-6-hydroxyphenyl methylase / 3-demethylubiquinone-9 3-methyltransferase: ubiG (HAPS_0498).
(6) 2-Polyprenyl-6-methoxyphenol <=> 2-Methoxy-6-all-trans-polyprenyl-1,4-benzoquinol. 2-Polyprenyl-6-methoxyphenol + Oxygen <=> 2-Methoxy-6-all-trans-polyprenyl-1,4-benzoquinol + H2O (R12658, EC 1.14.13.-). Catalysed by 2-octaprenyl-6-methoxyphenol hydroxylase: ubiH (HAPS_0663).

This pathway is Metabolic pathways - Glaesserella parasuis SH0165.
KEGG pathway hap01100
Class: Pathway map
